Alternate Carbon, Levulinate Metabolism in an organism or community that the file does not name
Subsystem of SRR9205686.asm1 (Gibbons-Lab/2021_microbiome_course_data), a genome-scale metabolic model of an organism or community that the file does not name. It holds 7 reactions and 2 genes.
The model file names no subsystems; reactions are grouped by the subsystem or pathway that their identifiers have in BiGG, VMH, KEGG or MetaCyc, so a group may be only a fragment of its pathway.

reaction | equation | compartment | EC | gene rule | PMID
LEVUACOAL: Levulinate CoA ligase | 4 Oxopentanoate + ATP + CoA -> 4 Oxopentanoyl CoA + AMP + Diphosphate | cytosol | - | k141_70_249 | -
4OXPTCOADHx: 4 Oxopentanoyl CoA 4 dehydrogenase (NAD) | 4 Oxopentanoyl CoA + H+ + NADH -> 4 Hydroxypentanoyl CoA + NAD+ | cytosol | - | k141_33_16 | -
4HPTNCOAK: 4 Hydroxypentanoyl CoA kinase | 4 Hydroxypentanoyl CoA + ATP -> 4 Phosphooxypentanoyl CoA + ADP + H+ | cytosol | - | - | -
4POPCOAM: 4 (Phosphooxy pentanoyl CoA mutase | 4 Phosphooxypentanoyl CoA -> 3 Pentenoyl CoA + Phosphate | cytosol | - | - | -
4POPCOAM2: 4 (Phosphooxy pentanoyl CoA mutase | 3 Pentenoyl CoA <-> 2 Pentenoyl CoA | cytosol | - | - | -
4POPCOAM3: 4 (Phosphooxy pentanoyl CoA mutase | 2 Pentenoyl CoA + H2O -> 3-Hydroxypentoyl-CoA | cytosol | - | - | -
4OXPTCOADHy: 4 Oxopentanoyl CoA 4 dehydrogenase (NADP) | 4 Oxopentanoyl CoA + H+ + NADPH -> 4 Hydroxypentanoyl CoA + NADP+ | cytosol | - | k141_33_16 | -